L-tyrosine degradation V (Stickland reaction) in an organism or community that the file does not name
Subsystem of CA (cumbof/muODE), a genome-scale metabolic model of an organism or community that the file does not name. It holds 12 reactions and 3 genes.

1. methionine aminotransferase (rxn11208_c0), EC 2.6.1.1, 2.6.1.57, 2.6.1.5, 2.6.1.27
   L-Tyrosine + 4-methylthio 2-oxobutyrate ⇌ L-Methionine + p-hydroxyphenylpyruvate  (cytosol)
   Genes: AAVN02000003_1_179 or AAVN02000007_1_8 or AAVN02000009_1_78

2. 2-keto-4-methylthiobutyrate transamination (rxn05108_c0), EC 2.6.1.1, 2.6.1.57, 2.6.1.27
   L-Glutamate + 4-methylthio 2-oxobutyrate ⇌ 2-Oxoglutarate + L-Methionine  (cytosol)
   Genes: AAVN02000003_1_179 or AAVN02000007_1_8 or AAVN02000009_1_78

3. L-Aspartate:2-oxoglutarate aminotransferase (rxn00260_c0), EC 2.6.1.1, 2.6.1.57, 2.6.1.27
   2-Oxoglutarate + L-Aspartate ⇌ L-Glutamate + Oxaloacetate  (cytosol)
   Genes: AAVN02000003_1_179 or AAVN02000007_1_8 or AAVN02000009_1_78

4. L-Tryptophan:2-oxoglutarate aminotransferase (rxn00483_c0), EC 2.6.1.1, 2.6.1.57, 2.6.1.27
   2-Oxoglutarate + L-Tryptophan ⇌ L-Glutamate + Indolepyruvate  (cytosol)
   Genes: AAVN02000003_1_179 or AAVN02000007_1_8 or AAVN02000009_1_78

5. L-Phenylalanine:2-oxoglutarate aminotransferase (rxn00493_c0), EC 2.6.1.1, 2.6.1.57, 2.6.1.27
   2-Oxoglutarate + L-Phenylalanine ⇌ L-Glutamate + Phenylpyruvate  (cytosol)
   Genes: AAVN02000003_1_179 or AAVN02000007_1_8 or AAVN02000009_1_78

6. L-Tyrosine:2-oxoglutarate aminotransferase (rxn00527_c0), EC 2.6.1.1, 2.6.1.57, 2.6.1.27
   2-Oxoglutarate + L-Tyrosine ⇌ L-Glutamate + p-hydroxyphenylpyruvate  (cytosol)
   Genes: AAVN02000003_1_179 or AAVN02000007_1_8 or AAVN02000009_1_78

7. L-Cysteine:2-oxoglutarate aminotransferase (rxn00647_c0), EC 2.6.1.1, 2.6.1.57, 2.6.1.27
   2-Oxoglutarate + L-Cysteine ⇌ L-Glutamate + Mercaptopyruvate  (cytosol)
   Genes: AAVN02000003_1_179 or AAVN02000007_1_8 or AAVN02000009_1_78

8. L-Cysteate:2-oxoglutarate aminotransferase (rxn01757_c0), EC 2.6.1.1, 2.6.1.57, 2.6.1.27
   2-Oxoglutarate + L-Cysteate ⇌ L-Glutamate + 3-Sulfopyruvate  (cytosol)
   Genes: AAVN02000003_1_179 or AAVN02000007_1_8 or AAVN02000009_1_78

9. 3-Sulfino-L-alanine:2-oxoglutarate aminotransferase (rxn01906_c0), EC 2.6.1.1, 2.6.1.57, 2.6.1.27
   2-Oxoglutarate + 3-Sulfinoalanine ⇌ L-Glutamate + 3-Sulfinopyruvate  (cytosol)
   Genes: AAVN02000003_1_179 or AAVN02000007_1_8 or AAVN02000009_1_78

10. 5-Hydroxy-L-tryptophan:2-oxoglutarate aminotransferase (rxn01947_c0), EC 2.6.1.1, 2.6.1.57, 2.6.1.27
   2-Oxoglutarate + 5-Hydroxy-L-tryptophan ⇌ L-Glutamate + 5-Hydroxyindolepyruvate  (cytosol)
   Genes: AAVN02000003_1_179 or AAVN02000007_1_8 or AAVN02000009_1_78

11. L-erythro-4-Hydroxyglutamate:2-oxoglutarate aminotransferase (rxn15507_c0), EC 2.6.1.1, 2.6.1.57, 2.6.1.27
   2-Oxoglutarate + (2S,4R)-2-amino-4-hydroxypentanedioate ⇌ L-Glutamate + (2R)-2-hydroxy-4-oxopentanedioate  (cytosol)
   Genes: AAVN02000003_1_179 or AAVN02000007_1_8 or AAVN02000009_1_78

12. L-arogenate:2-oxoglutarate aminotransferase (rxn01270_c0), EC 2.6.1.1, 2.6.1.57, 2.6.1.27
   Oxaloacetate + Pretyrosine ⇌ L-Aspartate + Prephenate  (cytosol)
   Genes: AAVN02000003_1_179 or AAVN02000007_1_8 or AAVN02000009_1_78